ubiquinol-9 biosynthesis (prokaryotic) in Roseicyclus elongatus
Subsystem of Roseibacterium-elongatum (paromita98/RECONSTRUCTION-OF-GENOME-SCALE-METABOLIC-MODEL), a genome-scale metabolic model of Roseicyclus elongatus. It holds 12 reactions and 2 genes.

1. rxn03391, EC 2.1.1.201
   S-Adenosyl-L-methionine + 2-Hexaprenyl-6-methoxy-1,4-benzoquinone → H+ + S-Adenosyl-homocysteine + 2-Hexaprenyl-3-methyl-6-methoxy-1,4-benzoquinone  (cytosol)
   Genes: NZ_CP004372_1_1295062_1295823

2. S-adenosyl-L-methionine:3-(all-trans-octaprenyl)benzene-1,2-diol 2-O-methyltransferase, EC 2.1.1.222
   S-Adenosyl-L-methionine + 2-Octaprenyl-6-hydroxyphenol ⇌ H+ + S-Adenosyl-homocysteine + 2-Octaprenyl-6-methoxyphenol  (cytosol)
   Genes: NZ_CP004372_1_938916_939668

3. S-adenosyl-L-methionine:2-nonaprenyl-3-methyl-5-hydroxy-6-methoxy-1,4-benzoquinone 3-O-methyltransferase, EC 2.1.1.64
   S-Adenosyl-L-methionine + 3-Demethylubiquinone-9 ⇌ S-Adenosyl-homocysteine + Ubiquinone-9  (cytosol)
   Genes: NZ_CP004372_1_938916_939668

4. 5-demethylubiquinone-8 methyltransferase, EC 2.1.1.64
   S-Adenosyl-L-methionine + 2-Octaprenyl-3-methyl-5-hydroxy-6-methoxy-1,4-benzoquinol ⇌ H+ + S-Adenosyl-homocysteine + Ubiquinol-8  (cytosol)
   Genes: NZ_CP004372_1_938916_939668

5. 3-demethylubiquinone-9 3-o-methyltransferase, EC 2.1.1.64
   S-Adenosyl-L-methionine + 2-Octaprenyl-3-methyl-5-hydroxy-6-methoxy-1,4-benzoquinone ⇌ H+ + S-Adenosyl-homocysteine + Ubiquinone-8  (cytosol)
   Genes: NZ_CP004372_1_938916_939668

6. S-adenosyl-L-methionine:3-polyprenylcatechol 1-O-methyltransferase, EC 2.1.1.222
   S-Adenosyl-L-methionine + 3-Polyprenylcatechol ⇌ H+ + S-Adenosyl-homocysteine + 2-Polyprenyl-6-methoxyphenol  (cytosol)
   Genes: NZ_CP004372_1_938916_939668

7. R08781, EC 2.1.1.64
   S-Adenosyl-L-methionine + 2-Polyprenyl-3-methyl-5-hydroxy-6-methoxy-1,4-benzoquinone ⇌ H+ + S-Adenosyl-homocysteine + Q  (cytosol)
   Genes: NZ_CP004372_1_938916_939668

8. rxn03397_c0, EC 2.1.1.201
   S-Adenosyl-L-methionine + 2-Octaprenyl-6-methoxy-1,4-benzoquinone → H+ + S-Adenosyl-homocysteine + 2-Octaprenyl-3-methyl-6-methoxy-1,4-benzoquinone  (cytosol)
   Genes: NZ_CP004372_1_1295062_1295823

9. rxn03894, EC 2.5.1.39
   4-Hydroxybenzoate + all-trans-Hexaprenyl diphosphate → PPi + H+ + 3-Hexaprenyl-4-hydroxybenzoate  (cytosol)

10. solanesyl-diphosphate:4-hydroxybenzoate nonaprenyltransferase, EC 2.5.1.39
   4-Hydroxybenzoate + Solanesyl diphosphate → PPi + H+ + Nonaprenyl-4-hydroxybenzoate  (cytosol)

11. 2-Octaprenyl-6-methoxy-benzoquinol methylase, EC 2.1.1.201
   S-Adenosyl-L-methionine + 2-Octaprenyl-6-methoxy-1,4-benzoquinol → H+ + S-Adenosyl-homocysteine + 2-Octaprenyl3-methyl-6-methoxy- 1,4-benzoquinol  (cytosol)
   Genes: NZ_CP004372_1_1295062_1295823

12. R08774, EC 2.1.1.201
   S-Adenosyl-L-methionine + 2-Polyprenyl-6-methoxy-1,4-benzoquinone → H+ + S-Adenosyl-homocysteine + 2-Polyprenyl-3-methyl-6-methoxy-1,4-benzoquinone  (cytosol)
   Genes: NZ_CP004372_1_1295062_1295823

Genes: NZ_CP004372_1_1295062_1295823, NZ_CP004372_1_938916_939668